1574624.5 (emmamglass/ProbioticsAndWomensHealth): genome-scale metabolic model of Cutibacterium namnetense
File 1574624.5.sbml in the GitHub repository emmamglass/ProbioticsAndWomensHealth.

The model has 1061 reactions, 1135 metabolites and 826 genes. Metabolites by compartment: cytosol 1085, extracellular 50.
The model file names no subsystems; reactions are grouped by the subsystem or pathway that their identifiers have in BiGG, VMH, KEGG or MetaCyc, so a group may be only a fragment of its pathway.

Subsystems (reactions, genes):
- Reactions with no subsystem: 86, 99
- Purine metabolism: 81, 68
- Pyrimidine metabolism: 66, 54
- Exchange and demand reactions: 51, 0
- Transport: 42, 0
- Porphyrin and chlorophyll metabolism: 41, 45
- Fatty acid biosynthesis: 40, 19
- Glycolysis / Gluconeogenesis: 29, 53
- Arginine and proline metabolism: 29, 30
- Glycine, serine and threonine metabolism: 22, 28
- Glycerophospholipid metabolism: 19, 20
- Ubiquinone and other terpenoid-quinone biosynthesis: 18, 15
- Starch and sucrose metabolism: 17, 23
- Amino sugar and nucleotide sugar metabolism: 17, 24
- Cysteine and methionine metabolism: 16, 20
- Histidine metabolism: 16, 19
- Pentose phosphate pathway: 16, 27
- Alanine, aspartate and glutamate metabolism: 16, 20
- Nicotinate and nicotinamide metabolism: 16, 20
- Valine, leucine and isoleucine degradation: 16, 12
- Pentose and glucuronate interconversions: 15, 16
- Folate biosynthesis: 13, 15
- Phenylalanine, tyrosine and tryptophan biosynthesis: 13, 16
- Fructose and mannose metabolism: 13, 26
- Terpenoid backbone biosynthesis: 13, 12
- One carbon pool by folate: 13, 12
- Citrate cycle (TCA cycle): 12, 18
- Phenylalanine metabolism: 12, 20
- Drug metabolism - other enzymes: 11, 13
- Galactose metabolism: 11, 22
- Tyrosine metabolism: 11, 8
- Lysine biosynthesis: 10, 17
- Glyoxylate and dicarboxylate metabolism: 10, 24
- Tryptophan metabolism: 10, 9
- Riboflavin metabolism: 10, 12
- Thiamine metabolism: 10, 14
- Pyruvate metabolism: 10, 15
- Pantothenate and CoA biosynthesis: 10, 9
- Vitamin B6 metabolism: 8, 8
- Glycerolipid metabolism: 8, 16
- Fatty acid elongation: 7, 2
- Fatty Acid Degradation: 7, 12
- Methane metabolism: 6, 9
- Propanoate metabolism: 6, 11
- Drug metabolism - cytochrome P450: 6, 5
- Peptidoglycan biosynthesis: 6, 6
- Valine, leucine and isoleucine biosynthesis: 6, 2
- Selenocompound metabolism: 5, 14
- Biotin metabolism: 5, 6
- Glutathione metabolism: 5, 6
- Nitrogen metabolism: 5, 8
- Inositol phosphate metabolism: 4, 4
- Streptomycin biosynthesis: 4, 8
- Sulfur metabolism: 4, 3
- Chloroalkane and chloroalkene degradation: 4, 7
- D-Arginine and D-ornithine metabolism: 4, 5
- Sphingolipid metabolism: 4, 8
- Benzoate degradation: 3, 5
- Lysine degradation: 3, 2
- D-Glutamine and D-glutamate metabolism: 3, 5
- Biosynthesis of unsaturated fatty acids: 3, 8
- C5-Branched dibasic acid metabolism: 3, 3
- fatty acid beta-oxidation II (peroxisome): 3, 4
- Ascorbate and aldarate metabolism: 3, 5
- Limonene and pinene degradation: 3, 2
- Aminobenzoate degradation: 3, 6
- alpha-Linolenic acid metabolism: 3, 1
- staphyloxanthin biosynthesis: 3, 1
- phytyl diphosphate biosynthesis: 3, 1
- D-Alanine metabolism: 2, 5
- Cyanoamino acid metabolism: 2, 3
- Phenylpropanoid biosynthesis: 2, 4
- Aminoacyl-tRNA biosynthesis: 2, 4
- beta-Alanine metabolism: 2, 3
- Naphthalene degradation: 2, 5
- molybdenum cofactor biosynthesis: 2, 8
- Carbon fixation in photosynthetic organisms: 2, 3
- Carotenoid biosynthesis: 2, 1
- capsaicin biosynthesis: 2, 0
- glycerol degradation V: 1, 10
- Lipoic acid metabolism: 1, 1
- Flavone and flavonol biosynthesis: 1, 1
- unsaturated, even numbered fatty acid beta-oxidation: 1, 2
- Phosphonate and phosphinate metabolism: 1, 1
- Metabolism of xenobiotics by cytochrome P450: 1, 4
- Retinol metabolism: 1, 4
- Biosynthesis of type II polyketide products: 1, 1
- superpathway of cytosolic glycolysis (plants), pyruvate dehydrogenase and TCA cycle: 1, 5
- Penicillin and cephalosporin biosynthesis: 1, 1
- Steroid degradation: 1, 1
- lactose degradation II: 1, 3
- N-Glycan biosynthesis: 1, 4
- Styrene degradation: 1, 4
- Xylene degradation: 1, 1
- Geraniol degradation: 1, 1
- beta-alanine biosynthesis II: 1, 3
- enterobacterial common antigen biosynthesis: 1, 1
- Glycosphingolipid biosynthesis - ganglio series: 1, 3
- Biosynthesis of ansamycins: 1, 1
- Synthesis and degradation of ketone bodies: 1, 1
- Taurine and hypotaurine metabolism: 1, 1
- superpathway of seleno-compound metabolism: 1, 3
- base-degraded thiamine salvage: 1, 1
- Ether lipid metabolism: 1, 2
- pyruvate fermentation to acetate and lactate I: 1, 7
- Carbon fixation pathways in prokaryotes: 1, 1
- ribose phosphorylation: 1, 1
- Chlorocyclohexane and chlorobenzene degradation: 1, 1
- Lipopolysaccharide biosynthesis: 1, 1
- Butanoate metabolism: 1, 1
- L-isoleucine degradation I: 1, 0
- assimilatory sulfate reduction II: 1, 0
- nitrate reduction I (denitrification): 1, 0
- L-leucine degradation I: 1, 0
- L-lysine biosynthesis I: 1, 0
- iron reduction and absorption: 1, 0
- 2-oxobutanoate degradation II: 1, 0
- 1,3-propanediol biosynthesis (engineered): 1, 0
- nitrite-dependent anaerobic methane oxidation: 1, 0

Biomass reaction Biomass Reaction: 0.4 Protein biosynthesis + 0.15 RNA transcription + 0.05 DNA replication + 0.05 Lipid + 0.2 Cofactor Pool + 20 H2O + 20 ATP => Biomass + 20 ADP + 20 Phosphate